DNA replication - Staphylococcus aureus RF122
KEGG pathway sab03030
Organism: Staphylococcus aureus RF122 (Prokaryotes > Bacteria > Bacilli > Staphylococcus)
Projected from a reference pathway through KEGG orthologs, so not all of it need apply to this organism.
Class: Genetic Information Processing > Replication and repair

[Genes]
- SAB1826: probable DNA polymerase III alpha chain [K02342; EC 2.7.7.7]
- dnaE (SAB1561c): DNA polymerase III alpha subunit [K02337; EC 2.7.7.7]
- polC (SAB1126): DNA polymerase III [K03763; EC 2.7.7.7]
- dnaX (SAB0427): DNA polymerase III gamma and tau subunits [K02343; EC 2.7.7.7]
- holB (SAB0433): probable DNA polymerase III delta prime subunit [K02341; EC 2.7.7.7]
- SAB1459c: conserved hypothetical protein [K02340; EC 2.7.7.7]
- dnaN (SAB0002): DNA polymerase III beta chain [K02338; EC 2.7.7.7]
- dnaC (SAB0016): replicative DNA helicase [K02314; EC 5.6.2.3]
- dnaG (SAB1434c): DNA primase [K02316; EC 2.7.7.101]
- SAB1745c: single strand DNA binding protein [K03111]
- SAB1981c: single strand DNA binding protein [K03111]
- ssb (SAB0317): probable single-strand DNA-binding protein [K03111]
- SAB1288: probable cell wall enzyme [K03469; EC 3.1.26.4]
- SAB1108: ribonuclease HII [K03470; EC 3.1.26.4]
- SAB1004c: probable ribonuclease HIII [K03471; EC 3.1.26.4]
- polA (SAB1549c): DNA polymerase I [K02335; EC 2.7.7.7]
- lig (SAB1839c): DNA ligase [K01972; EC 6.5.1.2]
